One subsystem of 2016_06_23_gapped_meoh_producing (austinmprince/SystemsBio), a genome-scale metabolic model of an organism or community that the file does not name: 4 reactions and 4 genes.

- H+ + Phosphate + 5-Methylthioadenosine ⇌ Adenine + methylthioribose-1-phosphate in the cytosol. 5'-Methylthioadenosine:orthophosphate (EC 2.4.2.28), encoded by MMP0185.
- methylthioribose-1-phosphate ⇌ methylthioribulose-1-phosphate in the cytosol. 5-Methylthio-5-deoxy-D-ribose-1-phosphate ketol-isomerase (EC 5.3.1.23), encoded by MMP1618.
- methylthioribulose-1-phosphate → H2O + 2,3-diketo5-methylthio-1-phosphopentane in the cytosol. S-Methyl-5-thio-D-ribulose-1-phosphate hydro-lyase (EC 4.2.1.109), encoded by MMP1187.
- L-Glutamate + 4-methylthio 2-oxobutyrate → L-Methionine + 2-Oxoglutarate in the cytosol. 2-keto-4-methylthiobutyrate transamination (EC 2.6.1.5, 2.6.1.57), encoded by MMP1527.

Genes: MMP0185, MMP1618, MMP1527, MMP1187

Subsystem: Methionine Salvage